Biosynthesis of secondary metabolites - Mammaliicoccus stepanovicii (part 1 of 2)
KEGG pathway sste01110
Organism: Mammaliicoccus stepanovicii (Prokaryotes > Bacteria > Bacilli > Mammaliicoccus)
Genes are placed on KEGG's reference pathway by orthology. The organism may not use every step.
Class: Pathway map

[Valine/isoleucine biosynthesis, pyruvate => valine / 2-oxobutanoate => isoleucine (module M00019, complete in this genome)]
1) Pyruvate <=> (S)-2-Acetolactate. (S)-2-Acetolactate + CO2 <=> 2 Pyruvate (R00226, EC 2.2.1.6). Catalysed by acetolactate synthase I/II/III large subunit: ilvB (SAMEA4384403_0701); acetolactate synthase I/III small subunit: ilvH (SAMEA4384403_0700).
2) (S)-2-Acetolactate <=> 3-Hydroxy-3-methyl-2-oxobutanoic acid (R05071, EC 1.1.1.86). Catalysed by ketol-acid reductoisomerase: ilvC (SAMEA4384403_0699).
3) 3-Hydroxy-3-methyl-2-oxobutanoic acid <=> (R)-2,3-Dihydroxy-3-methylbutanoate. (R)-2,3-Dihydroxy-3-methylbutanoate + NADP+ <=> 3-Hydroxy-3-methyl-2-oxobutanoic acid + NADPH + H+ (R04440, EC 1.1.1.86). Catalysed by ketol-acid reductoisomerase: ilvC.
  Alternative to steps 2-3: (S)-2-Acetolactate => (R)-2,3-Dihydroxy-3-methylbutanoate. (R)-2,3-Dihydroxy-3-methylbutanoate + NADP+ <=> (S)-2-Acetolactate + NADPH + H+ (R04439, EC 1.1.1.86). Catalysed by ketol-acid reductoisomerase: ilvC.
4) (R)-2,3-Dihydroxy-3-methylbutanoate <=> 3-Methyl-2-oxobutanoic acid. (R)-2,3-Dihydroxy-3-methylbutanoate <=> 3-Methyl-2-oxobutanoic acid + H2O (R04441, EC 4.2.1.9). Catalysed by dihydroxy-acid dehydratase: ilvD (SAMEA4384403_0702).
5) 3-Methyl-2-oxobutanoic acid <=> L-Valine. L-Valine + 2-Oxoglutarate <=> 3-Methyl-2-oxobutanoic acid + L-Glutamate (R01214, EC 2.6.1.42). Catalysed by branched-chain amino acid aminotransferase: ilvE (SAMEA4384403_2302).
6) New starting compound: 2-Oxobutanoate <=> (S)-2-Aceto-2-hydroxybutanoate. Pyruvate + 2-Oxobutanoate <=> (S)-2-Aceto-2-hydroxybutanoate + CO2 (R08648, EC 2.2.1.6). Catalysed by acetolactate synthase I/II/III large subunit: ilvB; acetolactate synthase I/III small subunit: ilvH.
7) (S)-2-Aceto-2-hydroxybutanoate <=> (R)-3-Hydroxy-3-methyl-2-oxopentanoate (R05069, EC 1.1.1.86). Catalysed by ketol-acid reductoisomerase: ilvC.
8) (R)-3-Hydroxy-3-methyl-2-oxopentanoate <=> (R)-2,3-Dihydroxy-3-methylpentanoate. (R)-2,3-Dihydroxy-3-methylpentanoate + NADP+ <=> (R)-3-Hydroxy-3-methyl-2-oxopentanoate + NADPH + H+ (R05068, EC 1.1.1.86). Catalysed by ketol-acid reductoisomerase: ilvC.
9) (R)-2,3-Dihydroxy-3-methylpentanoate <=> (S)-3-Methyl-2-oxopentanoic acid. (R)-2,3-Dihydroxy-3-methylpentanoate <=> (S)-3-Methyl-2-oxopentanoic acid + H2O (R05070, EC 4.2.1.9). Catalysed by dihydroxy-acid dehydratase: ilvD.
10) (S)-3-Methyl-2-oxopentanoic acid <=> L-Isoleucine. L-Isoleucine + 2-Oxoglutarate <=> (S)-3-Methyl-2-oxopentanoic acid + L-Glutamate (R02199, EC 2.6.1.42). Catalysed by branched-chain amino acid aminotransferase: ilvE.

[Riboflavin biosynthesis, plants and bacteria, GTP => riboflavin/FMN/FAD (module M00125, complete in this genome)]
1) GTP <=> 2,5-Diamino-6-(5-phospho-D-ribosylamino)pyrimidin-4(3H)-one. GTP + 4 H2O <=> Formate + 2,5-Diamino-6-(5-phospho-D-ribosylamino)pyrimidin-4(3H)-one + 2 Orthophosphate (R00425, EC 3.5.4.25). Catalysed by 3,4-dihydroxy 2-butanone 4-phosphate synthase / GTP cyclohydrolase II: ribBA (SAMEA4384403_0968).
2) 2,5-Diamino-6-(5-phospho-D-ribosylamino)pyrimidin-4(3H)-one <=> 5-Amino-6-(5'-phosphoribosylamino)uracil. 2,5-Diamino-6-(5-phospho-D-ribosylamino)pyrimidin-4(3H)-one + H2O <=> 5-Amino-6-(5'-phosphoribosylamino)uracil + Ammonia (R03459, EC 3.5.4.26). Catalysed by diaminohydroxyphosphoribosylaminopyrimidine deaminase / 5-amino-6-(5-phosphoribosylamino)uracil reductase: ribD (SAMEA4384403_0966).
3) 5-Amino-6-(5'-phosphoribosylamino)uracil <=> 5-Amino-6-(5'-phospho-D-ribitylamino)uracil. 5-Amino-6-(5'-phospho-D-ribitylamino)uracil + NADP+ <=> 5-Amino-6-(5'-phosphoribosylamino)uracil + NADPH + H+ (R03458, EC 1.1.1.193). Catalysed by diaminohydroxyphosphoribosylaminopyrimidine deaminase / 5-amino-6-(5-phosphoribosylamino)uracil reductase: ribD.
4) 5-Amino-6-(5'-phospho-D-ribitylamino)uracil <=> 5-Amino-6-(1-D-ribitylamino)uracil. 5-Amino-6-(5'-phospho-D-ribitylamino)uracil + H2O <=> 5-Amino-6-(1-D-ribitylamino)uracil + Orthophosphate (R07280, EC 3.1.3.104). Catalysed by 5-amino-6-(5-phospho-D-ribitylamino)uracil phosphatase: yidA_2 (SAMEA4384403_1885).
5) New starting compound: D-Ribulose 5-phosphate <=> L-3,4-Dihydroxybutan-2-one 4-phosphate. D-Ribulose 5-phosphate <=> L-3,4-Dihydroxybutan-2-one 4-phosphate + Formate (R07281, EC 4.1.99.12). Catalysed by 3,4-dihydroxy 2-butanone 4-phosphate synthase / GTP cyclohydrolase II: ribBA.
6) 5-Amino-6-(1-D-ribitylamino)uracil + L-3,4-Dihydroxybutan-2-one 4-phosphate <=> 6,7-Dimethyl-8-(D-ribityl)lumazine. 5-Amino-6-(1-D-ribitylamino)uracil + L-3,4-Dihydroxybutan-2-one 4-phosphate <=> 6,7-Dimethyl-8-(D-ribityl)lumazine + 2 H2O + Orthophosphate (R04457, EC 2.5.1.78). Catalysed by 6,7-dimethyl-8-ribityllumazine synthase: ribH (SAMEA4384403_0969).
7) 6,7-Dimethyl-8-(D-ribityl)lumazine <=> Riboflavin. 2 6,7-Dimethyl-8-(D-ribityl)lumazine <=> Riboflavin + 5-Amino-6-(1-D-ribitylamino)uracil (R00066, EC 2.5.1.9). Catalysed by riboflavin synthase: ribE (SAMEA4384403_0967).
8) Riboflavin <=> FMN. ATP + Riboflavin <=> ADP + FMN (R00549, EC 2.7.1.26). Catalysed by riboflavin kinase / FMN adenylyltransferase: ribC (SAMEA4384403_1532).
9) FMN <=> FAD. ATP + FMN <=> Diphosphate + FAD (R00161, EC 2.7.7.2). Catalysed by riboflavin kinase / FMN adenylyltransferase: ribC.

[Menaquinone biosynthesis, chorismate (+ polyprenyl-PP) => menaquinol (module M00116, complete in this genome)]
1) Chorismate <=> Isochorismate (R01717, EC 5.4.4.2). Catalysed by menaquinone-specific isochorismate synthase: dhbC (SAMEA4384403_1820).
2) Isochorismate <=> 2-Succinyl-5-enolpyruvyl-6-hydroxy-3-cyclohexene-1-carboxylate. Isochorismate + 2-Oxoglutarate <=> 2-Succinyl-5-enolpyruvyl-6-hydroxy-3-cyclohexene-1-carboxylate + CO2 (R08165, EC 2.2.1.9). Catalysed by 2-succinyl-5-enolpyruvyl-6-hydroxy-3-cyclohexene-1-carboxylate synthase: menD (SAMEA4384403_1819).
3) 2-Succinyl-5-enolpyruvyl-6-hydroxy-3-cyclohexene-1-carboxylate <=> (1R,6R)-6-Hydroxy-2-succinylcyclohexa-2,4-diene-1-carboxylate. 2-Succinyl-5-enolpyruvyl-6-hydroxy-3-cyclohexene-1-carboxylate <=> (1R,6R)-6-Hydroxy-2-succinylcyclohexa-2,4-diene-1-carboxylate + Pyruvate (R08166, EC 4.2.99.20). Catalysed by 2-succinyl-6-hydroxy-2,4-cyclohexadiene-1-carboxylate synthase: menH (SAMEA4384403_1818).
4) (1R,6R)-6-Hydroxy-2-succinylcyclohexa-2,4-diene-1-carboxylate <=> 2-Succinylbenzoate. 2-Succinylbenzoate + H2O <=> (1R,6R)-6-Hydroxy-2-succinylcyclohexa-2,4-diene-1-carboxylate (R04031, EC 4.2.1.113). Catalysed by o-succinylbenzoate synthase: menC (SAMEA4384403_0932).
5) 2-Succinylbenzoate <=> 2-Succinylbenzoyl-CoA. ATP + 2-Succinylbenzoate + CoA <=> AMP + Diphosphate + 2-Succinylbenzoyl-CoA (R04030, EC 6.2.1.26). Catalysed by o-succinylbenzoate---CoA ligase: menE (SAMEA4384403_0931).
6) 2-Succinylbenzoyl-CoA <=> 1,4-Dihydroxy-2-naphthoyl-CoA. 2-Succinylbenzoyl-CoA <=> 1,4-Dihydroxy-2-naphthoyl-CoA + H2O (R07263, EC 4.1.3.36). Catalysed by naphthoate synthase: menB_2 (SAMEA4384403_1817).
7) 1,4-Dihydroxy-2-naphthoyl-CoA <=> 1,4-Dihydroxy-2-naphthoate. 1,4-Dihydroxy-2-naphthoyl-CoA + H2O <=> 1,4-Dihydroxy-2-naphthoate + CoA (R07262, EC 3.1.2.28). Catalysed by 1,4-dihydroxy-2-naphthoyl-CoA hydrolase: ydiI (SAMEA4384403_1916).
8) 1,4-Dihydroxy-2-naphthoate + all-trans-Polyprenyl diphosphate <=> Demethylmenaquinol. all-trans-Polyprenyl diphosphate + 1,4-Dihydroxy-2-naphthoate <=> Demethylmenaquinol + Diphosphate + CO2 (R10757, EC 2.5.1.74). Catalysed by 1,4-dihydroxy-2-naphthoate polyprenyltransferase: menA (SAMEA4384403_1821).
9) Demethylmenaquinol <=> Menaquinol. Demethylmenaquinol + S-Adenosyl-L-methionine <=> Menaquinol + S-Adenosyl-L-homocysteine (R09736, EC 2.1.1.163). Catalysed by demethylmenaquinone methyltransferase / 2-methoxy-6-polyprenyl-1,4-benzoquinol methylase: ubiE (SAMEA4384403_1307).

[C5 isoprenoid biosynthesis, non-mevalonate pathway (module M00096, complete in this genome)]
1) D-Glyceraldehyde 3-phosphate + Pyruvate <=> 1-Deoxy-D-xylulose 5-phosphate. Pyruvate + D-Glyceraldehyde 3-phosphate <=> 1-Deoxy-D-xylulose 5-phosphate + CO2 (R05636, EC 2.2.1.7). Catalysed by 1-deoxy-D-xylulose-5-phosphate synthase: dxs (SAMEA4384403_1254).
2) 1-Deoxy-D-xylulose 5-phosphate <=> 2-C-Methyl-D-erythritol 4-phosphate. 2-C-Methyl-D-erythritol 4-phosphate + NADP+ <=> 1-Deoxy-D-xylulose 5-phosphate + NADPH + H+ (R05688, EC 1.1.1.267). Catalysed by 1-deoxy-D-xylulose-5-phosphate reductoisomerase: dxr (SAMEA4384403_1549).
3) 2-C-Methyl-D-erythritol 4-phosphate <=> 4-(Cytidine 5'-diphospho)-2-C-methyl-D-erythritol. 2-C-Methyl-D-erythritol 4-phosphate + CTP <=> 4-(Cytidine 5'-diphospho)-2-C-methyl-D-erythritol + Diphosphate (R05633, EC 2.7.7.60). Catalysed by 2-C-methyl-D-erythritol 4-phosphate cytidylyltransferase: ispD (SAMEA4384403_2332).
4) 4-(Cytidine 5'-diphospho)-2-C-methyl-D-erythritol <=> 2-Phospho-4-(cytidine 5'-diphospho)-2-C-methyl-D-erythritol. 4-(Cytidine 5'-diphospho)-2-C-methyl-D-erythritol + ATP <=> 2-Phospho-4-(cytidine 5'-diphospho)-2-C-methyl-D-erythritol + ADP (R05634, EC 2.7.1.148). Catalysed by 4-diphosphocytidyl-2-C-methyl-D-erythritol kinase: ispE (SAMEA4384403_2382).
5) 2-Phospho-4-(cytidine 5'-diphospho)-2-C-methyl-D-erythritol <=> 2-C-Methyl-D-erythritol 2,4-cyclodiphosphate. 2-Phospho-4-(cytidine 5'-diphospho)-2-C-methyl-D-erythritol <=> 2-C-Methyl-D-erythritol 2,4-cyclodiphosphate + CMP (R05637, EC 4.6.1.12). Catalysed by 2-C-methyl-D-erythritol 2,4-cyclodiphosphate synthase: ispF (SAMEA4384403_2331).
6) 2-C-Methyl-D-erythritol 2,4-cyclodiphosphate <=> 1-Hydroxy-2-methyl-2-butenyl 4-diphosphate. 2-C-Methyl-D-erythritol 2,4-cyclodiphosphate + 2 Reduced ferredoxin <=> 1-Hydroxy-2-methyl-2-butenyl 4-diphosphate + H2O + 2 Oxidized ferredoxin (R08689, EC 1.17.7.1). Catalysed by (E)-4-hydroxy-3-methylbut-2-enyl-diphosphate synthase: ispG (SAMEA4384403_1211). Alternatively: 1-Hydroxy-2-methyl-2-butenyl 4-diphosphate + H2O + Oxidized flavodoxin <=> 2-C-Methyl-D-erythritol 2,4-cyclodiphosphate + Reduced flavodoxin (R10859, EC 1.17.7.3). Catalysed by (E)-4-hydroxy-3-methylbut-2-enyl-diphosphate synthase: ispG.
7) 1-Hydroxy-2-methyl-2-butenyl 4-diphosphate <=> Isopentenyl diphosphate. 1-Hydroxy-2-methyl-2-butenyl 4-diphosphate + 2 Reduced ferredoxin + 2 H+ <=> Isopentenyl diphosphate + 2 Oxidized ferredoxin + H2O (R05884, EC 1.17.7.4). Catalysed by 4-hydroxy-3-methylbut-2-en-1-yl diphosphate reductase: ispH (SAMEA4384403_1204).
8) Isopentenyl diphosphate <=> Dimethylallyl diphosphate (R01123, EC 5.3.3.2). Catalysed by isopentenyl-diphosphate Delta-isomerase: fni (SAMEA4384403_0195).

[Siroheme biosynthesis, glutamyl-tRNA => siroheme (module M00846, complete in this genome)]
1) L-Glutamyl-tRNA(Glu) <=> (S)-4-Amino-5-oxopentanoate. L-Glutamyl-tRNA(Glu) + NADPH + H+ <=> (S)-4-Amino-5-oxopentanoate + tRNA(Glu) + NADP+ (R04109, EC 1.2.1.70). Catalysed by glutamyl-tRNA reductase: hemA (SAMEA4384403_1082).
2) (S)-4-Amino-5-oxopentanoate <=> 5-Aminolevulinate. 5-Aminolevulinate <=> (S)-4-Amino-5-oxopentanoate (R02272, EC 5.4.3.8). Catalysed by glutamate-1-semialdehyde 2,1-aminomutase: gsaB (SAMEA4384403_0835), hemL (SAMEA4384403_1087).
3) 5-Aminolevulinate <=> Porphobilinogen. 2 5-Aminolevulinate <=> Porphobilinogen + 2 H2O (R00036, EC 4.2.1.24). Catalysed by porphobilinogen synthase: hemB (SAMEA4384403_1086).
4) Porphobilinogen <=> Hydroxymethylbilane. 4 Porphobilinogen + H2O <=> Hydroxymethylbilane + 4 Ammonia (R00084, EC 2.5.1.61). Catalysed by hydroxymethylbilane synthase: hemC (SAMEA4384403_1084).
5) Hydroxymethylbilane <=> Uroporphyrinogen III. Hydroxymethylbilane <=> Uroporphyrinogen III + H2O (R03165, EC 4.2.1.75). Catalysed by uroporphyrinogen-III synthase: SAMEA4384403_1085.
6) Uroporphyrinogen III <=> Precorrin 2. 2 S-Adenosyl-L-methionine + Uroporphyrinogen III <=> 2 S-Adenosyl-L-homocysteine + Precorrin 2 (R03194, EC 2.1.1.107). Catalysed by uroporphyrin-III C-methyltransferase: cysG_1 (SAMEA4384403_0188), cysG_2 (SAMEA4384403_0218).
7) Precorrin 2 <=> Sirohydrochlorin. Precorrin 2 + NAD+ <=> Sirohydrochlorin + NADH + H+ (R03947, EC 1.3.1.76). Catalysed by precorrin-2 dehydrogenase: sirC_1 (SAMEA4384403_0185), sirC_2 (SAMEA4384403_0220).
8) Sirohydrochlorin <=> Siroheme. Siroheme + 2 H+ <=> Fe2+ + Sirohydrochlorin (R02864, EC 4.99.1.4). Catalysed by sirohydrochlorin ferrochelatase: cbiX (SAMEA4384403_0219).

[Shikimate pathway, phosphoenolpyruvate + erythrose-4P => chorismate (module M00022, complete in this genome)]
1) Phosphoenolpyruvate + D-Erythrose 4-phosphate <=> 2-Dehydro-3-deoxy-D-arabino-heptonate 7-phosphate. Phosphoenolpyruvate + D-Erythrose 4-phosphate + H2O <=> 2-Dehydro-3-deoxy-D-arabino-heptonate 7-phosphate + Orthophosphate (R01826, EC 2.5.1.54). Catalysed by 3-deoxy-7-phosphoheptulonate synthase / chorismate mutase: aroA_1 (SAMEA4384403_1005).
2) 2-Dehydro-3-deoxy-D-arabino-heptonate 7-phosphate <=> 3-Dehydroquinate. 2-Dehydro-3-deoxy-D-arabino-heptonate 7-phosphate <=> 3-Dehydroquinate + Orthophosphate (R03083, EC 4.2.3.4). Catalysed by 3-dehydroquinate synthase: aroB (SAMEA4384403_1311).
3) 3-Dehydroquinate <=> 3-Dehydroshikimate. 3-Dehydroquinate <=> 3-Dehydroshikimate + H2O (R03084, EC 4.2.1.10). Catalysed by 3-dehydroquinate dehydratase I: aroD (SAMEA4384403_1969).
4) 3-Dehydroshikimate <=> Shikimate. Shikimate + NADP+ <=> 3-Dehydroshikimate + NADPH + H+ (R02413, EC 1.1.1.25). Catalysed by shikimate dehydrogenase: aroE_1 (SAMEA4384403_1164).
5) Shikimate <=> Shikimate 3-phosphate. ATP + Shikimate <=> ADP + Shikimate 3-phosphate (R02412, EC 2.7.1.71). Catalysed by shikimate kinase: aroE_2 (SAMEA4384403_1236).
6) Shikimate 3-phosphate <=> 5-O-(1-Carboxyvinyl)-3-phosphoshikimate. Phosphoenolpyruvate + Shikimate 3-phosphate <=> Orthophosphate + 5-O-(1-Carboxyvinyl)-3-phosphoshikimate (R03460, EC 2.5.1.19). Catalysed by 3-phosphoshikimate 1-carboxyvinyltransferase: aroA_2 (SAMEA4384403_2033).
7) 5-O-(1-Carboxyvinyl)-3-phosphoshikimate <=> Chorismate. 5-O-(1-Carboxyvinyl)-3-phosphoshikimate <=> Chorismate + Orthophosphate (R01714, EC 4.2.3.5). Catalysed by chorismate synthase: aroC (SAMEA4384403_1310).

[Tryptophan biosynthesis, chorismate => tryptophan (module M00023, complete in this genome)]
1) Chorismate <=> Anthranilate. Chorismate + Ammonia <=> Anthranilate + Pyruvate + H2O (R00985, EC 4.1.3.27). Catalysed by anthranilate synthase component I: trpE (SAMEA4384403_1403); anthranilate synthase component II: pabA_1 (SAMEA4384403_1402). Alternatively: Chorismate + L-Glutamine <=> Anthranilate + Pyruvate + L-Glutamate (R00986, EC 4.1.3.27). Catalysed by anthranilate synthase component I: trpE; anthranilate synthase component II: pabA_1.
2) Anthranilate <=> N-(5-Phospho-D-ribosyl)anthranilate. N-(5-Phospho-D-ribosyl)anthranilate + Diphosphate <=> Anthranilate + 5-Phospho-alpha-D-ribose 1-diphosphate (R01073, EC 2.4.2.18). Catalysed by anthranilate phosphoribosyltransferase: trpD (SAMEA4384403_1401).
3) N-(5-Phospho-D-ribosyl)anthranilate <=> 1-(2-Carboxyphenylamino)-1-deoxy-D-ribulose 5-phosphate (R03509, EC 5.3.1.24). Catalysed by phosphoribosylanthranilate isomerase: trpF (SAMEA4384403_1399).
4) 1-(2-Carboxyphenylamino)-1-deoxy-D-ribulose 5-phosphate <=> Indoleglycerol phosphate. 1-(2-Carboxyphenylamino)-1-deoxy-D-ribulose 5-phosphate <=> Indoleglycerol phosphate + CO2 + H2O (R03508, EC 4.1.1.48). Catalysed by indole-3-glycerol phosphate synthase: trpC (SAMEA4384403_1400).
5) Indoleglycerol phosphate <=> L-Tryptophan. L-Serine + Indoleglycerol phosphate <=> L-Tryptophan + D-Glyceraldehyde 3-phosphate + H2O (R02722, EC 4.2.1.20). Catalysed by tryptophan synthase alpha chain: trpA (SAMEA4384403_1397); tryptophan synthase beta chain: trpB (SAMEA4384403_1398).

[Threonine biosynthesis, aspartate => homoserine => threonine (module M00018, complete in this genome)]
1) L-Aspartate <=> 4-Phospho-L-aspartate. ATP + L-Aspartate <=> ADP + 4-Phospho-L-aspartate (R00480, EC 2.7.2.4). Catalysed by aspartate kinase: lysC (SAMEA4384403_1383), thrA (SAMEA4384403_1463).
2) 4-Phospho-L-aspartate <=> L-Aspartate 4-semialdehyde. L-Aspartate 4-semialdehyde + Orthophosphate + NADP+ <=> 4-Phospho-L-aspartate + NADPH + H+ (R02291, EC 1.2.1.11). Catalysed by aspartate-semialdehyde dehydrogenase: asd (SAMEA4384403_1382).
3) L-Aspartate 4-semialdehyde <=> L-Homoserine. L-Homoserine + NAD+ <=> L-Aspartate 4-semialdehyde + NADH + H+ (R01773, EC 1.1.1.3). Catalysed by homoserine dehydrogenase: hom (SAMEA4384403_1462). Alternatively: L-Homoserine + NADP+ <=> L-Aspartate 4-semialdehyde + NADPH + H+ (R01775, EC 1.1.1.3). Catalysed by homoserine dehydrogenase: hom.
4) L-Homoserine <=> O-Phospho-L-homoserine. ATP + L-Homoserine <=> ADP + O-Phospho-L-homoserine (R01771, EC 2.7.1.39). Catalysed by homoserine kinase: thrB (SAMEA4384403_1460).
5) O-Phospho-L-homoserine <=> L-Threonine. O-Phospho-L-homoserine + H2O <=> L-Threonine + Orthophosphate (R01466, EC 4.2.3.1). Catalysed by threonine synthase: thrC (SAMEA4384403_1461).

[Pantothenate biosynthesis, valine/L-aspartate => pantothenate (module M00119, complete in this genome)]
1) L-Valine <=> 3-Methyl-2-oxobutanoic acid. Reaction R01214 (ilvE), as in step 5 of module M00019.
2) 3-Methyl-2-oxobutanoic acid <=> 2-Dehydropantoate. 5,10-Methylenetetrahydrofolate + 3-Methyl-2-oxobutanoic acid + H2O <=> Tetrahydrofolate + 2-Dehydropantoate (R01226, EC 2.1.2.11). Catalysed by 3-methyl-2-oxobutanoate hydroxymethyltransferase: panB (SAMEA4384403_2209).
3) 2-Dehydropantoate <=> (R)-Pantoate. (R)-Pantoate + NADP+ <=> 2-Dehydropantoate + NADPH + H+ (R02472, EC 1.1.1.169). Catalysed by 2-dehydropantoate 2-reductase: panE (SAMEA4384403_2210).
4) New starting compound: L-Aspartate <=> beta-Alanine. L-Aspartate <=> beta-Alanine + CO2 (R00489, EC 4.1.1.11). Catalysed by aspartate 1-decarboxylase: panD (SAMEA4384403_0296).
5) (R)-Pantoate + beta-Alanine <=> Pantothenate. ATP + (R)-Pantoate + beta-Alanine <=> AMP + Diphosphate + Pantothenate (R02473, EC 6.3.2.1). Catalysed by pantoate--beta-alanine ligase: panC (SAMEA4384403_2208).

[Leucine biosynthesis, 2-oxoisovalerate => 2-oxoisocaproate (module M00432, complete in this genome)]
1) 3-Methyl-2-oxobutanoic acid + Acetyl-CoA <=> alpha-Isopropylmalate. alpha-Isopropylmalate + CoA <=> Acetyl-CoA + 3-Methyl-2-oxobutanoic acid + H2O (R01213, EC 2.3.3.13). Catalysed by 2-isopropylmalate synthase: leuA (SAMEA4384403_0698).
2) alpha-Isopropylmalate <=> (2R,3S)-3-Isopropylmalate. alpha-Isopropylmalate <=> 2-Isopropylmaleate + H2O (R03968, EC 4.2.1.33). Catalysed by 3-isopropylmalate/(R)-2-methylmalate dehydratase large subunit: leuC (SAMEA4384403_0696); 3-isopropylmalate/(R)-2-methylmalate dehydratase small subunit: leuD (SAMEA4384403_0695). Then: (2R,3S)-3-Isopropylmalate <=> 2-Isopropylmaleate + H2O (R04001, EC 4.2.1.33). Catalysed by 3-isopropylmalate/(R)-2-methylmalate dehydratase large subunit: leuC; 3-isopropylmalate/(R)-2-methylmalate dehydratase small subunit: leuD.
3) (2R,3S)-3-Isopropylmalate => 4-Methyl-2-oxopentanoate. (2R,3S)-3-Isopropylmalate + NAD+ <=> (2S)-2-Isopropyl-3-oxosuccinate + NADH + H+ (R04426, EC 1.1.1.85). Catalysed by 3-isopropylmalate dehydrogenase: leuB (SAMEA4384403_0697). Then: 4-Methyl-2-oxopentanoate + CO2 <=> (2S)-2-Isopropyl-3-oxosuccinate (R01652). Non-enzymatic.

[C10-C20 isoprenoid biosynthesis, bacteria (module M00364, complete in this genome)]
1) Dimethylallyl diphosphate + Isopentenyl diphosphate <=> Geranyl diphosphate. Dimethylallyl diphosphate + Isopentenyl diphosphate <=> Diphosphate + Geranyl diphosphate (R01658, EC 2.5.1.1). Catalysed by geranylgeranyl diphosphate synthase, type II: SAMEA4384403_1253.
2) Geranyl diphosphate + Isopentenyl diphosphate <=> trans,trans-Farnesyl diphosphate. Geranyl diphosphate + Isopentenyl diphosphate <=> Diphosphate + trans,trans-Farnesyl diphosphate (R02003, EC 2.5.1.10). Catalysed by geranylgeranyl diphosphate synthase, type II: SAMEA4384403_1253.
3) trans,trans-Farnesyl diphosphate + Isopentenyl diphosphate <=> Geranylgeranyl diphosphate. trans,trans-Farnesyl diphosphate + Isopentenyl diphosphate <=> Diphosphate + Geranylgeranyl diphosphate (R02061, EC 2.5.1.29). Catalysed by geranylgeranyl diphosphate synthase, type II: SAMEA4384403_1253.

[Cysteine biosynthesis, serine => cysteine (module M00021, complete in this genome)]
1) L-Serine <=> O-Acetyl-L-serine. L-Serine + Acetyl-CoA <=> O-Acetyl-L-serine + CoA (R00586, EC 2.3.1.30). Catalysed by serine O-acetyltransferase: cysE (SAMEA4384403_2328).
2) O-Acetyl-L-serine + Hydrogen sulfide <=> L-Cysteine. O-Acetyl-L-serine + Hydrogen sulfide <=> L-Cysteine + Acetate (R00897, EC 2.5.1.47). Catalysed by cysteine synthase: cysK (SAMEA4384403_2364).

[Histidine biosynthesis, PRPP => histidine (module M00026, partly present)]
1) 5-Phospho-alpha-D-ribose 1-diphosphate <=> 1-(5-Phospho-D-ribosyl)-ATP. 1-(5-Phospho-D-ribosyl)-ATP + Diphosphate <=> ATP + 5-Phospho-alpha-D-ribose 1-diphosphate (R01071, EC 2.4.2.17). Catalysed by ATP phosphoribosyltransferase: hisG (SAMEA4384403_0777).
2) 1-(5-Phospho-D-ribosyl)-ATP <=> Phosphoribosyl-AMP. 1-(5-Phospho-D-ribosyl)-ATP + H2O <=> Phosphoribosyl-AMP + Diphosphate (R04035, EC 3.6.1.31). Catalysed by phosphoribosyl-AMP cyclohydrolase / phosphoribosyl-ATP pyrophosphohydrolase: hisIE (SAMEA4384403_0770).
3) Phosphoribosyl-AMP <=> 5-(5-Phospho-D-ribosylaminoformimino)-1-(5-phosphoribosyl)-imidazole-4-carboxamide. Phosphoribosyl-AMP + H2O <=> 5-(5-Phospho-D-ribosylaminoformimino)-1-(5-phosphoribosyl)-imidazole-4-carboxamide (R04037, EC 3.5.4.19). Catalysed by phosphoribosyl-AMP cyclohydrolase / phosphoribosyl-ATP pyrophosphohydrolase: hisIE.
4) 5-(5-Phospho-D-ribosylaminoformimino)-1-(5-phosphoribosyl)-imidazole-4-carboxamide <=> N-(5'-Phospho-D-1'-ribulosylformimino)-5-amino-1-(5''-phospho-D-ribosyl)-4-imidazolecarboxamide (R04640, EC 5.3.1.16). Catalysed by phosphoribosylformimino-5-aminoimidazole carboxamide ribotide isomerase: hisA (SAMEA4384403_0772).
5) N-(5'-Phospho-D-1'-ribulosylformimino)-5-amino-1-(5''-phospho-D-ribosyl)-4-imidazolecarboxamide <=> D-erythro-1-(Imidazol-4-yl)glycerol 3-phosphate. N-(5'-Phospho-D-1'-ribulosylformimino)-5-amino-1-(5''-phospho-D-ribosyl)-4-imidazolecarboxamide + L-Glutamine <=> D-erythro-1-(Imidazol-4-yl)glycerol 3-phosphate + 1-(5'-Phosphoribosyl)-5-amino-4-imidazolecarboxamide + L-Glutamate (R04558, EC 4.3.2.10). Catalysed by imidazole glycerol-phosphate synthase subunit HisF: hisF (SAMEA4384403_0771); imidazole glycerol-phosphate synthase subunit HisH: hisH (SAMEA4384403_0773).
6) D-erythro-1-(Imidazol-4-yl)glycerol 3-phosphate <=> 3-(Imidazol-4-yl)-2-oxopropyl phosphate. D-erythro-1-(Imidazol-4-yl)glycerol 3-phosphate <=> 3-(Imidazol-4-yl)-2-oxopropyl phosphate + H2O (R03457, EC 4.2.1.19). Catalysed by imidazoleglycerol-phosphate dehydratase: hisB (SAMEA4384403_0774).
7) 3-(Imidazol-4-yl)-2-oxopropyl phosphate <=> L-Histidinol phosphate. L-Histidinol phosphate + 2-Oxoglutarate <=> 3-(Imidazol-4-yl)-2-oxopropyl phosphate + L-Glutamate (R03243, EC 2.6.1.9). Catalysed by histidinol-phosphate aminotransferase: hisC_1 (SAMEA4384403_0775), hisC_2 (SAMEA4384403_2092).
8) L-Histidinol phosphate <=> L-Histidinol. Reaction R03013. No gene is listed for this step.
9) L-Histidinol <=> L-Histidinal. L-Histidinol + NAD+ <=> L-Histidinal + NADH + H+ (R03012, EC 1.1.1.23). Catalysed by histidinol dehydrogenase: hisD (SAMEA4384403_0776).
10) L-Histidinal <=> L-Histidine. L-Histidinal + H2O + NAD+ <=> L-Histidine + NADH + H+ (R01163, EC 1.1.1.23). Catalysed by histidinol dehydrogenase: hisD.

[Heme biosynthesis, plants and bacteria, glutamate => heme (module M00121, partly present)]
1) L-Glutamate <=> L-Glutamyl-tRNA(Glu). Reaction R05578. No gene is listed for this step.
2) L-Glutamyl-tRNA(Glu) <=> (S)-4-Amino-5-oxopentanoate. Reaction R04109 (hemA), as in step 1 of module M00846.
3) (S)-4-Amino-5-oxopentanoate <=> 5-Aminolevulinate. Reaction R02272 (gsaB, hemL), as in step 2 of module M00846.
4) 5-Aminolevulinate <=> Porphobilinogen. Reaction R00036 (hemB), as in step 3 of module M00846.
5) Porphobilinogen <=> Hydroxymethylbilane. Reaction R00084 (hemC), as in step 4 of module M00846.
6) Hydroxymethylbilane <=> Uroporphyrinogen III. Reaction R03165 (SAMEA4384403_1085), as in step 5 of module M00846.
7) Uroporphyrinogen III <=> Coproporphyrinogen III. Uroporphyrinogen III <=> Coproporphyrinogen III + 4 CO2 (R03197, EC 4.1.1.37). Catalysed by uroporphyrinogen decarboxylase: hemE (SAMEA4384403_0912).
8) Coproporphyrinogen III <=> Protoporphyrinogen IX. Reaction R03220 or R06895. No gene is listed for this step.
9) Protoporphyrinogen IX <=> Protoporphyrin. Protoporphyrinogen IX + 3 Oxygen <=> Protoporphyrin + 3 Hydrogen peroxide (R03222, EC 1.3.3.4). Catalysed by protoporphyrinogen/coproporphyrinogen III oxidase: hemY (SAMEA4384403_0914).
10) Protoporphyrin <=> Heme. Protoporphyrin + Fe2+ <=> Heme + 2 H+ (R00310, EC 4.98.1.1). Catalysed by protoporphyrin/coproporphyrin ferrochelatase: hemH (SAMEA4384403_0913).

[Lysine biosynthesis, DAP aminotransferase pathway, aspartate => lysine (module M00527, partly present)]
1) L-Aspartate <=> 4-Phospho-L-aspartate. Reaction R00480 (lysC, thrA), as in step 1 of module M00018.
2) 4-Phospho-L-aspartate <=> L-Aspartate 4-semialdehyde. Reaction R02291 (asd), as in step 2 of module M00018.
3) L-Aspartate 4-semialdehyde <=> (2S,4S)-4-Hydroxy-2,3,4,5-tetrahydrodipicolinate. L-Aspartate 4-semialdehyde + Pyruvate <=> (2S,4S)-4-Hydroxy-2,3,4,5-tetrahydrodipicolinate + H2O (R10147, EC 4.3.3.7). Catalysed by 4-hydroxy-tetrahydrodipicolinate synthase: dapA (SAMEA4384403_1381).
4) (2S,4S)-4-Hydroxy-2,3,4,5-tetrahydrodipicolinate <=> 2,3,4,5-Tetrahydrodipicolinate. 2,3,4,5-Tetrahydrodipicolinate + NAD+ + H2O <=> (2S,4S)-4-Hydroxy-2,3,4,5-tetrahydrodipicolinate + NADH + H+ (R04198, EC 1.17.1.8). Catalysed by 4-hydroxy-tetrahydrodipicolinate reductase: dapB (SAMEA4384403_1380). Alternatively: 2,3,4,5-Tetrahydrodipicolinate + NADP+ + H2O <=> (2S,4S)-4-Hydroxy-2,3,4,5-tetrahydrodipicolinate + NADPH + H+ (R04199, EC 1.17.1.8). Catalysed by 4-hydroxy-tetrahydrodipicolinate reductase: dapB.
5) 2,3,4,5-Tetrahydrodipicolinate <=> LL-2,6-Diaminoheptanedioate. Reaction R07613. No gene is listed for this step.
6) LL-2,6-Diaminoheptanedioate <=> meso-2,6-Diaminoheptanedioate. Reaction R02735. No gene is listed for this step.
7) meso-2,6-Diaminoheptanedioate <=> L-Lysine. meso-2,6-Diaminoheptanedioate <=> L-Lysine + CO2 (R00451, EC 4.1.1.20). Catalysed by diaminopimelate decarboxylase: lysA_2 (SAMEA4384403_1376).

[C5 isoprenoid biosynthesis, mevalonate pathway (module M00095, partly present)]
1) Acetyl-CoA <=> Acetoacetyl-CoA. 2 Acetyl-CoA <=> CoA + Acetoacetyl-CoA (R00238, EC 2.3.1.16). Catalysed by acetyl-CoA acyltransferase: thlA (SAMEA4384403_0206).
2) Acetoacetyl-CoA + Acetyl-CoA <=> (S)-3-Hydroxy-3-methylglutaryl-CoA. Reaction R01978. No gene is listed for this step.
3) (S)-3-Hydroxy-3-methylglutaryl-CoA <=> (R)-Mevalonate. Reaction R02082. No gene is listed for this step.
4) (R)-Mevalonate <=> (R)-5-Phosphomevalonate. ATP + (R)-Mevalonate <=> ADP + (R)-5-Phosphomevalonate (R02245, EC 2.7.1.36). Catalysed by mevalonate kinase: SAMEA4384403_0193.
5) (R)-5-Phosphomevalonate <=> (R)-5-Diphosphomevalonate. ATP + (R)-5-Phosphomevalonate <=> ADP + (R)-5-Diphosphomevalonate (R03245, EC 2.7.4.2). Catalysed by phosphomevalonate kinase: SAMEA4384403_0191.
6) (R)-5-Diphosphomevalonate <=> Isopentenyl diphosphate. ATP + (R)-5-Diphosphomevalonate <=> ADP + Orthophosphate + Isopentenyl diphosphate + CO2 (R01121, EC 4.1.1.33). Catalysed by diphosphomevalonate decarboxylase: SAMEA4384403_0192.
7) Isopentenyl diphosphate <=> Dimethylallyl diphosphate. Reaction R01123 (fni), as in step 8 of module M00096.

[Ornithine-ammonia cycle (module M00978, partly present)]
1) Ammonia <=> L-Glutamine. ATP + L-Glutamate + Ammonia <=> ADP + Orthophosphate + L-Glutamine (R00253, EC 6.3.1.2). Catalysed by glutamine synthetase: glnA (SAMEA4384403_1487).
2) L-Glutamine <=> Carbamoyl phosphate. 2 ATP + L-Glutamine + HCO3- + H2O <=> 2 ADP + Orthophosphate + L-Glutamate + Carbamoyl phosphate (R00575, EC 6.3.5.5). Catalysed by carbamoyl-phosphate synthase large subunit: carB (SAMEA4384403_1630); carbamoyl-phosphate synthase small subunit: carA (SAMEA4384403_1631).
3) Carbamoyl phosphate <=> L-Citrulline. Carbamoyl phosphate + L-Ornithine <=> Orthophosphate + L-Citrulline (R01398, EC 2.1.3.3). Catalysed by ornithine carbamoyltransferase: arcB (SAMEA4384403_0338).
4) L-Citrulline <=> N-(L-Arginino)succinate. ATP + L-Citrulline + L-Aspartate <=> AMP + Diphosphate + N-(L-Arginino)succinate (R01954, EC 6.3.4.5). Catalysed by argininosuccinate synthase: argG (SAMEA4384403_1899).
5) N-(L-Arginino)succinate <=> L-Arginine. N-(L-Arginino)succinate <=> Fumarate + L-Arginine (R01086, EC 4.3.2.1). Catalysed by argininosuccinate lyase: argH (SAMEA4384403_1900).
6) L-Arginine <=> CO2 + Ammonia. Reaction R13308. No gene is listed for this step.

[Glyoxylate cycle (module M00012, partly present)]
1) Acetyl-CoA + Oxaloacetate <=> Citrate. Citrate + CoA <=> Acetyl-CoA + H2O + Oxaloacetate (R00351, EC 2.3.3.1, 2.3.3.5). Catalysed by citrate synthase: gltA (SAMEA4384403_1057).
2) Citrate <=> cis-Aconitate. Citrate <=> cis-Aconitate + H2O (R01325, EC 4.2.1.3). Catalysed by aconitate hydratase: citB (SAMEA4384403_1438).
3) cis-Aconitate <=> Isocitrate. Isocitrate <=> cis-Aconitate + H2O (R01900, EC 4.2.1.3). Catalysed by aconitate hydratase: citB.
4) Isocitrate <=> Glyoxylate. Reaction R00479. No gene is listed for this step.
5) Acetyl-CoA + Glyoxylate => (S)-Malate. Reaction R00472 or R00473 then R10612. No gene is listed for this step.
6) (S)-Malate <=> Oxaloacetate. (S)-Malate + NAD+ <=> Oxaloacetate + NADH + H+ (R00342, EC 1.1.1.37). Catalysed by malate dehydrogenase: mdh (SAMEA4384403_1059).

[Phenylalanine biosynthesis, chorismate => phenylpyruvate => phenylalanine (module M00024, partly present)]
1) Chorismate <=> Prephenate (R01715, EC 5.4.99.5). Catalysed by chorismate mutase: SAMEA4384403_1117; 3-deoxy-7-phosphoheptulonate synthase / chorismate mutase: aroA_1.
2) Prephenate <=> Phenylpyruvate. Prephenate <=> Phenylpyruvate + H2O + CO2 (R01373, EC 4.2.1.51). Catalysed by prephenate dehydratase: pheA (SAMEA4384403_0768).
3) Phenylpyruvate <=> L-Phenylalanine. L-Phenylalanine + 2-Oxoglutarate <=> Phenylpyruvate + L-Glutamate (R00694, EC 2.6.1.9). Catalysed by histidinol-phosphate aminotransferase: hisC_1, hisC_2.

[Further reactions]
  3-Oxo-OPC8-CoA <=> OPC6-CoA. OPC6-CoA + Acetyl-CoA <=> CoA + 3-Oxo-OPC8-CoA (R07891, EC 2.3.1.16). Catalysed by acetyl-CoA acyltransferase: thlA.
  3-Oxo-OPC6-CoA <=> OPC4-CoA. OPC4-CoA + Acetyl-CoA <=> CoA + 3-Oxo-OPC6-CoA (R07895, EC 2.3.1.16). Catalysed by acetyl-CoA acyltransferase: thlA.
  3-Oxo-OPC4-CoA <=> (+)-7-Isojasmonic acid CoA. (+)-7-Isojasmonic acid CoA + Acetyl-CoA <=> CoA + 3-Oxo-OPC4-CoA (R07899, EC 2.3.1.16). Catalysed by acetyl-CoA acyltransferase: thlA.
  2-Phosphoglycolate <=> Glycolate. 2-Phosphoglycolate + H2O <=> Glycolate + Orthophosphate (R01334, EC 3.1.3.18). Catalysed by phosphoglycolate phosphatase: ppaX (SAMEA4384403_2301).
  Glycolate + Oxygen <=> Glyoxylate + Hydrogen peroxide (R00475, EC 1.1.3.15). Catalysed by glycolate dehydrogenase FAD-linked subunit: SAMEA4384403_0148; glycolate dehydrogenase iron-sulfur subunit: lutA_1 (SAMEA4384403_0149).
  Hydrogen peroxide <=> Oxygen. 2 Hydrogen peroxide <=> Oxygen + 2 H2O (R00009, EC 1.11.1.6). Catalysed by catalase: katA (SAMEA4384403_0445).
  Glycine <=> L-Serine. 5,10-Methylenetetrahydrofolate + Glycine + H2O <=> Tetrahydrofolate + L-Serine (R00945, EC 2.1.2.1). Catalysed by glycine hydroxymethyltransferase: glyA (SAMEA4384403_0642).
  Hydroxypyruvate <=> D-Glycerate. D-Glycerate + NAD+ <=> Hydroxypyruvate + NADH + H+ (R01388, EC 1.1.1.26). Catalysed by glyoxylate reductase: ghrB_2 (SAMEA4384403_1931).
  Glycine <=> Ammonia. Glycine + Tetrahydrofolate + NAD+ <=> 5,10-Methylenetetrahydrofolate + Ammonia + CO2 + NADH + H+ (R01221, EC 1.4.1.27). Catalysed by glycine cleavage system P protein (glycine dehydrogenase) subunit 1: gcvPA (SAMEA4384403_1239); glycine cleavage system P protein (glycine dehydrogenase) subunit 2: gcvPB (SAMEA4384403_1240); dihydrolipoyl dehydrogenase: SAMEA4384403_1262, pdhD (SAMEA4384403_1728); glycine cleavage system T protein (aminomethyltransferase): gcvT (SAMEA4384403_1238); glycine cleavage system H protein: gcvH (SAMEA4384403_1965).
  2-Methoxy-6-all-trans-polyprenyl-1,4-benzoquinol <=> 5-Methoxy-2-methyl-3-(all-trans-polyprenyl)benzene-1,4-diol. S-Adenosyl-L-methionine + 2-Methoxy-6-all-trans-polyprenyl-1,4-benzoquinol <=> S-Adenosyl-L-homocysteine + 5-Methoxy-2-methyl-3-(all-trans-polyprenyl)benzene-1,4-diol (R09737, EC 2.1.1.201). Catalysed by demethylmenaquinone methyltransferase / 2-methoxy-6-polyprenyl-1,4-benzoquinol methylase: ubiE.
  D-Fructose 6-phosphate <=> D-Mannose 6-phosphate. D-Mannose 6-phosphate <=> D-Fructose 6-phosphate (R00772, EC 5.3.1.8). Catalysed by mannose-6-phosphate isomerase: manA (SAMEA4384403_0590).
  Anthraniloyl-CoA <=> 2-Methylquinolin-4-ol. Anthraniloyl-CoA + 2 Malonyl-CoA <=> 2-Methylquinolin-4-ol + 3 CO2 + 3 CoA (R12049, EC 2.3.1.-). Catalysed by acyl carrier protein: hmrB (SAMEA4384403_1582).
  Indoleglycerol phosphate <=> Indole. Indoleglycerol phosphate <=> Indole + D-Glyceraldehyde 3-phosphate (R02340, EC 4.2.1.20). Catalysed by tryptophan synthase alpha chain: trpA; tryptophan synthase beta chain: trpB.
  L-Methionine <=> S-Adenosyl-L-methionine. Orthophosphate + Diphosphate + S-Adenosyl-L-methionine <=> ATP + L-Methionine + H2O (R00177, EC 2.5.1.6). Catalysed by S-adenosylmethionine synthetase: metK (SAMEA4384403_0939).
  2-[(L-Alanin-3-ylcarbamoyl)methyl]-2-hydroxybutanedioate <=> 2-[(2-Aminoethylcarbamoyl)methyl]-2-hydroxybutanedioate. 2-[(L-Alanin-3-ylcarbamoyl)methyl]-2-hydroxybutanedioate <=> 2-[(2-Aminoethylcarbamoyl)methyl]-2-hydroxybutanedioate + CO2 (R12309, EC 4.1.1.117). Catalysed by 2-[(L-alanin-3-ylcarbamoyl)methyl]-2-hydroxybutanedioate decarboxylase: lysA_1 (SAMEA4384403_0108).
  Fe-coproporphyrin III <=> Heme. Fe-coproporphyrin III + 2 Hydrogen peroxide <=> Heme + 2 CO2 + 4 H2O (R11522, EC 1.3.98.5). Catalysed by hydrogen peroxide-dependent heme synthase: SAMEA4384403_2280.
  N5-Citryl-D-ornithine + Citrate <=> Staphyloferrin A. N5-Citryl-D-ornithine + Citrate + ATP <=> Staphyloferrin A + AMP + Diphosphate (R12354, EC 6.3.2.57). Catalysed by staphyloferrin A synthase: iucC (SAMEA4384403_0110), iucA (SAMEA4384403_0111).
  L-Arogenate <=> L-Phenylalanine. L-Arogenate <=> L-Phenylalanine + H2O + CO2 (R00691, EC 4.2.1.51). Catalysed by prephenate dehydratase: pheA.
  trans,trans-Farnesyl diphosphate <=> di-trans,poly-cis-Undecaprenyl diphosphate. trans,trans-Farnesyl diphosphate + 8 Isopentenyl diphosphate <=> di-trans,poly-cis-Undecaprenyl diphosphate + 8 Diphosphate (R06447, EC 2.5.1.31). Catalysed by undecaprenyl diphosphate synthase: uppS (SAMEA4384403_1551).
  trans,trans-Farnesyl diphosphate <=> all-trans-Heptaprenyl diphosphate. trans,trans-Farnesyl diphosphate + 4 Isopentenyl diphosphate <=> all-trans-Heptaprenyl diphosphate + 4 Diphosphate (R09247, EC 2.5.1.30). Catalysed by heptaprenyl diphosphate synthase component 1: SAMEA4384403_1306; heptaprenyl diphosphate synthase component 2: hepT (SAMEA4384403_1308).
